Phospholipid Biosynthesis CL(14:0/16:0/14:0/16:0) (SMP0001048, PW001032)

Organism: Escherichia coli
Category: Metabolite Pathway / Metabolic

Description:
Phospholipids are membrane components in E. coli. The major phospholipids of E. coli are phosphatidylethanolamine, phosphatidylglycerol, and cardiolipin. All phospholipids contain sn-glycerol-3-phosphate esterified with fatty acids at the sn-1 and sn-2 positions. The reaction starts from a glycerone phosphate (dihydroxyacetone phosphate) produced in glycolysis. The glycerone phosphate is transformed into an sn-glycerol 3-phosphate (glycerol 3 phosphate) by NADPH-driven glycerol-3-phosphate dehydrogenase. sn-Glycerol 3-phosphate is transformed to a 1-acyl-sn-glycerol 3-phosphate (lysophosphatidic acid). This can be achieved by an sn-glycerol-3-phosphate acyltransferase that interacts either with a long-chain acyl-CoA or with an acyl-[acp]. The 1-acyl-sn-glycerol 3-phosphate is transformed into a 1,2-diacyl-sn-glycerol 3-phosphate (phosphatidic acid) through a 1-acylglycerol-3-phosphate O-acyltransferase. This compound is then converted into a CPD-diacylglycerol through a CTP phosphatidate cytididyltransferase. CPD-diacylglycerol can be transformed either into an L-1-phosphatidylserine or an L-1-phosphatidylglycerol-phosphate through a phosphatidylserine synthase or a phosphatidylglycerophosphate synthase, respectively. The L-1-phosphatidylserine transforms into L-1-phosphatidylethanolamine through a phosphatidylserine decarboxylase. On the other hand, L-1-phosphatidylglycerol-phosphate gets transformed into an L-1-phosphatidyl-glycerol through a phosphatidylglycerophosphatase. These 2 products combine to produce a cardiolipin and an ethanolamine. The L-1 phosphatidyl-glycerol can also interact with cardiolipin synthase resulting in a glycerol and a cardiolipin.

Steps:
1. Dihydroxyacetone phosphate + Hydrogen Ion + NADPH => NADP + Glycerol 3-phosphate; enzyme: glycerol-3-phosphate dehydrogenase (aerobic) (gpsA); EC 1.1.1.94
2. Acyl carrier protein (acpP) + Glycerol 3-phosphate => Acyl carrier protein (acpP) + LPA(18:1(9Z)/0:0); enzyme: Glycerol-3-phosphate acyltransferase (plsB)
3. LPA(18:1(9Z)/0:0) + Stearoyl-CoA => Coenzyme A + DG(19:1(9Z)/18:1(9Z)/0:0); enzyme: 1-acyl-sn-glycerol-3-phosphate acyltransferase (plsC)
4. Cytidine triphosphate + Hydrogen Ion + DG(19:1(9Z)/18:1(9Z)/0:0) => CDP-DG(19:1(9Z)/18:1(9Z)) + Pyrophosphate; enzyme: Phosphatidate cytidylyltransferase (cdsA)
5. CDP-DG(19:1(9Z)/18:1(9Z)) + Glycerol 3-phosphate => Cytidine monophosphate + Hydrogen Ion + PGP(18:1(9Z)/18:1(9Z)); enzyme: CDP-diacylglycerol--glycerol-3-phosphate 3-phosphatidyltransferase (pgsA)
6. CDP-DG(19:1(9Z)/18:1(9Z)) + L-Serine => Cytidine monophosphate + Hydrogen Ion + PS(19:iso/18:1(9Z)); enzyme: CDP-diacylglycerol--serine O-phosphatidyltransferase (pssA)
7. Acyl carrier protein (acpP) + LPA(18:1(9Z)/0:0) => Acyl carrier protein (acpP) + DG(19:1(9Z)/18:1(9Z)/0:0); enzyme: 1-acyl-sn-glycerol-3-phosphate acyltransferase (plsC)
8. Octadecenoyl-CoA (N-C18:1CoA) + Glycerol 3-phosphate => Coenzyme A + LPA(18:1(9Z)/0:0); enzyme: Glycerol-3-phosphate acyltransferase (plsB)
9. PS(14:0/17:0) + Hydrogen Ion => PE(14:0/16:1(9Z)) + Carbon dioxide; enzyme: Phosphatidylserine decarboxylase proenzyme (psd)
10. Water + PGP(14:0/14:0) => PG(14:0/16:0) + Phosphate; enzyme: phosphatidylglycerophosphatase (pgpB, pgpA)
11. PE(14:0/16:0) + PG(14:0/16:0) => Ethanolamine + CL(14:0/16:0/14:0/16:0); enzyme: cardiolipin synthase c (clsC)

Linked pathways:
glycolysis and pyruvate dehydrogenase (SMP00807)

Proteins:
1-acyl-sn-glycerol-3-phosphate acyltransferase (plsC, P26647); Glycerol-3-phosphate dehydrogenase [NAD(P)+] (gpsA, P0A6S7); Phosphatidylglycerophosphatase A (pgpA, P18200); CDP-diacylglycerol--serine O-phosphatidyltransferase (pssA, P23830); Acyl carrier protein (acpP, P0A6A8); Glycerol-3-phosphate acyltransferase (plsB, P0A7A7); CDP-diacylglycerol--glycerol-3-phosphate 3-phosphatidyltransferase (pgsA, P0ABF8); cardiolipin synthase c (clsC, P75919); Phosphatidate cytidylyltransferase (cdsA, P0ABG1); Phosphatidylserine decarboxylase proenzyme (psd, P0A8K1); Phosphatidylglycerophosphatase B (pgpB, P0A924)

Metabolites:
CDP-DG(19:1(9Z)/18:1(9Z)); CL(14:0/16:0/14:0/16:0); Carbon dioxide; Coenzyme A; Cytidine monophosphate; Cytidine triphosphate; DG(19:1(9Z)/18:1(9Z)/0:0); Dihydroxyacetone phosphate; Ethanolamine; Glycerol 3-phosphate; Hydrogen Ion; L-Serine; LPA(18:1(9Z)/0:0); NADP; NADPH; Octadecenoyl-CoA (N-C18:1CoA); PE(14:0/16:0); PE(14:0/16:1(9Z)); PG(14:0/16:0); PGP(14:0/14:0); PGP(18:1(9Z)/18:1(9Z)); PS(14:0/17:0); PS(19:iso/18:1(9Z)); Phosphate; Pyrophosphate; Stearoyl-CoA; Water

References:
PMID 26443744, PMID 8041620, PMID 9278503, PMID 16738553, PMID 10074094, PMID 6251087, PMID 6997313, PMID 1557036, PMID 2995358, PMID 2002065, PMID 9205837, PMID 3042771, PMID 7610040, PMID 3003065, PMID 8195097, PMID 9097040, PMID 2846511, PMID 8940025